Unassigned in Salmonella enterica subsp enterica serovar Enteritidis str CDC 2010K 1457
Subsystem of AGORA2 Salmonella enterica subsp enterica serovar Enteritidis str CDC 2010K 1457, a genome-scale metabolic model of Salmonella enterica subsp enterica serovar Enteritidis str CDC 2010K 1457, version 2.01. It holds 6 reactions and 12 genes.

- proton + Oxaloacetate → Carbon dioxide + Pyruvate in the cytosol. Oxaloacetate Decarboxylase (EC 1.1.1.38, 1.1.1.40, 4.1.1.-, 4.1.1.3), encoded by (SEEE1457_RS26545 or SEEE1457_RS24790 or SEEE1457_RS27530) or (SEEE1457_RS24795 or SEEE1457_RS25415) or (SEEE1457_RS25420 or SEEE1457_RS24800). KEGG R00219; MetaNetX MNXR102097.
- ATP + proton + Propionate → Propinol adenylate + Diphosphate in the cytosol. Propanoate:CoA ligase (AMP-forming) irreversible, encoded by SEEE1457_RS41455.
- Propinol adenylate + Coenzyme A ⇌ AMP + proton + Propanoyl-CoA in the cytosol. Propinol Adenylate:Coa Ligase (AMP-Forming) Ec:6.2.1.17 Ec:6.2.1.1, encoded by SEEE1457_RS41455. MetaNetX MNXR5630.
- ATP + D-glycerate → 3-Phospho-D-glycerate + ADP + proton in the cytosol. ATP:(R)-Glycerate 3-Phosphotransferase Ec:2.7.1.31, encoded by SEEE1457_RS44665 or SEEE1457_RS30065 or SEEE1457_RS27640. MetaNetX MNXR2756.
- Isocitrate + Nicotinamide adenine dinucleotide phosphate ⇌ oxalatosuccinate(3-) + proton + Nicotinamide adenine dinucleotide phosphate - reduced in the cytosol. Isocitrate:NADP+ Oxidoreductase (Decarboxylating) Ec:1.1.1.42, encoded by SEEE1457_RS36785. KEGG R01899; MetaNetX MNXR105340.
- oxalatosuccinate(3-) + proton → 2-Oxoglutarate + Carbon dioxide in the cytosol. Oxalosuccinate:NADP+ Oxidoreductase (Decarboxylating) Ec:1.1.1.42, encoded by SEEE1457_RS36785. KEGG R00268; MetaNetX MNXR105305.

Genes: SEEE1457_RS26545, SEEE1457_RS24790, SEEE1457_RS27530, SEEE1457_RS24795, SEEE1457_RS25415, SEEE1457_RS25420, SEEE1457_RS24800, SEEE1457_RS36785, SEEE1457_RS41455, SEEE1457_RS44665, SEEE1457_RS30065, SEEE1457_RS27640